miBC2022_Adlercreutzia_agrestimuris_DSM109821-draft (thh32/MiMiC2): gondoate biosynthesis (anaerobic)
Organism: an organism or community that the file does not name
32 reactions and 3 genes.

1. Butyryl-[acyl-carrier protein]:malonyl-CoA C-acyltransferase(decarboxylating, oxoacyl- and enoyl-reducing) (rxn05322_c0), EC 1.3.1.9
   H+ + NADH + But-2-enoyl-[acyl-carrier protein] → NAD + Butyryl-ACP  (cytosol)
   Genes: NODE_3_length_287758_cov_510.490171_33630_34535

2. butyryl-[acyl-carrier protein]:malonyl-[acyl-carrier-protein] C-acyltransferase (decarboxylating) (rxn05346_c0), EC 2.3.1.179, 2.3.1.41
   H+ + Butyryl-ACP + Malonyl-acyl-carrierprotein- → CO2 + ACP + 3-Oxohexanoyl-[acp]  (cytosol)
   Genes: NODE_1_length_816679_cov_539.332728_246331_247449 or NODE_3_length_287758_cov_510.490171_36394_37629

3. Tetradecanoyl-[acyl-carrier protein]:malonyl-CoA C-acyltransferase(decarboxylating, oxoacyl- and enoyl-reducing) (rxn05323_c0), EC 1.3.1.9
   H+ + NADH + (2E)-Tetradecenoyl-[acp] → NAD + Myristoyl-ACP  (cytosol)
   Genes: NODE_3_length_287758_cov_510.490171_33630_34535

4. Tetradecanoyl-[acyl-carrier protein]:malonyl-[acyl-carrier-protein] C-acyltransferase (decarboxylating) (rxn05344_c0), EC 2.3.1.179, 2.3.1.41
   H+ + Myristoyl-ACP + Malonyl-acyl-carrierprotein- → CO2 + ACP + 3-oxohexadecanoyl-acp  (cytosol)
   Genes: NODE_1_length_816679_cov_539.332728_246331_247449 or NODE_3_length_287758_cov_510.490171_36394_37629

5. Dodecanoyl-[acyl-carrier protein]:malonyl-CoA C-acyltransferase(decarboxylating, oxoacyl- and enoyl-reducing) (rxn05324_c0), EC 1.3.1.9
   H+ + NADH + (2E)-Dodecenoyl-[acp] → NAD + Dodecanoyl-ACP  (cytosol)
   Genes: NODE_3_length_287758_cov_510.490171_33630_34535

6. dodecanoyl-[acyl-carrier-protein]:malonyl-[acyl-carrier-protein] C-acyltransferase (decarboxylating) (rxn05345_c0), EC 2.3.1.179, 2.3.1.41
   H+ + Dodecanoyl-ACP + Malonyl-acyl-carrierprotein- → CO2 + ACP + 3-oxotetradecanoyl-acp  (cytosol)
   Genes: NODE_1_length_816679_cov_539.332728_246331_247449 or NODE_3_length_287758_cov_510.490171_36394_37629

7. Octanoyl-[acyl-carrier protein]:malonyl-CoA C-acyltransferase(decarboxylating, oxoacyl- and enoyl-reducing) (rxn05325_c0), EC 1.3.1.9
   H+ + NADH + (2E)-Octenoyl-[acp] → NAD + Octanoyl-ACP  (cytosol)
   Genes: NODE_3_length_287758_cov_510.490171_33630_34535

8. Octanoyl-[acyl-carrier protein]:malonyl-[acyl-carrier-protein] C-acyltransferase (decarboxylating) (rxn05343_c0), EC 2.3.1.179, 2.3.1.41
   H+ + Octanoyl-ACP + Malonyl-acyl-carrierprotein- → CO2 + 3-oxodecanoyl-acp + ACP  (cytosol)
   Genes: NODE_1_length_816679_cov_539.332728_246331_247449 or NODE_3_length_287758_cov_510.490171_36394_37629

9. Hexanoyl-[acyl-carrier protein]:malonyl-CoA C-acyltransferase(decarboxylating, oxoacyl- and enoyl-reducing) (rxn05326_c0), EC 1.3.1.9
   H+ + NADH + (2E)-Hexenoyl-[acp] → NAD + Hexanoyl-ACP  (cytosol)
   Genes: NODE_3_length_287758_cov_510.490171_33630_34535

10. hexanoyl-[acyl-carrier protein]:malonyl-[acyl-carrier-protein] C-acyltransferase (decarboxylating) (rxn05350_c0), EC 2.3.1.179, 2.3.1.41
   H+ + Hexanoyl-ACP + Malonyl-acyl-carrierprotein- → CO2 + ACP + 3-oxooctanoyl-acp  (cytosol)
   Genes: NODE_1_length_816679_cov_539.332728_246331_247449 or NODE_3_length_287758_cov_510.490171_36394_37629

11. Decanoyl-[acyl-carrier protein]:malonyl-CoA C-acyltransferase(decarboxylating, oxoacyl- and enoyl-reducing) (rxn05327_c0), EC 1.3.1.9
   H+ + NADH + (2E)-Decenoyl-[acp] → NAD + Decanoyl-ACP  (cytosol)
   Genes: NODE_3_length_287758_cov_510.490171_33630_34535

12. Decanoyl-[acyl-carrier protein]:malonyl-[acyl-carrier-protein] C-acyltransferase (decarboxylating) (rxn05348_c0), EC 2.3.1.179, 2.3.1.41
   H+ + Decanoyl-ACP + Malonyl-acyl-carrierprotein- → CO2 + ACP + 3-oxododecanoyl-acp  (cytosol)
   Genes: NODE_1_length_816679_cov_539.332728_246331_247449 or NODE_3_length_287758_cov_510.490171_36394_37629

13. Hexadecanoyl-[acyl-carrier protein]:malonyl-CoA C-acyltransferase(decarboxylating, oxoacyl- and enoyl-reducing) (rxn05328_c0), EC 1.3.1.9
   H+ + NADH + (2E)-Hexadecenoyl-[acp] → NAD + hexadecanoyl-acp  (cytosol)
   Genes: NODE_3_length_287758_cov_510.490171_33630_34535

14. acyl-[acyl-carrier-protein]:NAD+ oxidoreductase (rxn05994_c0), EC 1.3.1.9
   H+ + NADH + trans-2,3-Dehydroacyl-[acyl-carrier protein] → NAD + Acyl-[acyl-carrier protein]  (cytosol)
   Genes: NODE_3_length_287758_cov_510.490171_33630_34535

15. rxn07579 (rxn07579_c0), EC 1.3.1.9
   H+ + NADH + (2E)-Octadecenoyl-[acp] → NAD + Stearoyl-[acyl-carrier protein]  (cytosol)
   Genes: NODE_3_length_287758_cov_510.490171_33630_34535

16. 3-oxoacyl-[acyl-carrier-protein] synthase (n-C12:1) (rxn07997_c0), EC 2.3.1.179, 2.3.1.41
   H+ + Malonyl-acyl-carrierprotein- + cis-dec-3-enoyl-[acyl-carrier protein] → CO2 + ACP + 3-oxo-cis-dodec-5-enoyl-[acyl-carrier protein]  (cytosol)
   Genes: NODE_3_length_287758_cov_510.490171_36394_37629

17. enoyl-[acyl-carrier-protein] reductase (NADH) (n-C12:1) (rxn08386_c0), EC 1.3.1.9
   H+ + NADH + trans-3-cis-5-dodecenoyl-[acyl-carrier protein] ⇌ NAD + cis-dodec-5-enoyl-[acyl-carrier protein]  (cytosol)
   Genes: NODE_3_length_287758_cov_510.490171_33630_34535

18. 3-oxoacyl-[acyl-carrier-protein] synthase (n-C14:1) (rxn07998_c0), EC 2.3.1.179, 2.3.1.41
   H+ + Malonyl-acyl-carrierprotein- + cis-dodec-5-enoyl-[acyl-carrier protein] → CO2 + ACP + 3-oxo-cis-myristol-7-eoyl-[acyl-carrier protein]  (cytosol)
   Genes: NODE_3_length_287758_cov_510.490171_36394_37629

19. enoyl-[acyl-carrier-protein] reductase (NADH) (n-C14:1) (rxn08390_c0), EC 1.3.1.9
   H+ + NADH + trans-3-cis-7-myristoleoyl-[acyl-carrier protein] ⇌ NAD + Tetradecenoyl-ACP  (cytosol)
   Genes: NODE_3_length_287758_cov_510.490171_33630_34535

20. 3-oxoacyl-[acyl-carrier-protein] synthase (n-C16:1) (rxn08000_c0), EC 2.3.1.179, 2.3.1.41
   H+ + Malonyl-acyl-carrierprotein- + Tetradecenoyl-ACP → CO2 + ACP + 3-oxo-cis-palm-9-eoyl-[acyl-carrier protein]  (cytosol)
   Genes: NODE_3_length_287758_cov_510.490171_36394_37629

21. trans hexadecenoyl-[acp] reductase (rxn08392_c0), EC 1.3.1.9
   H+ + NADH + (2E)-Hexadecenoyl-[acp] → NAD + Palmitoyl-ACP  (cytosol)
   Genes: NODE_3_length_287758_cov_510.490171_33630_34535

22. 3-oxoacyl-[acyl-carrier-protein] synthase (n-C18:0) (rxn08001_c0), EC 2.3.1.179, 2.3.1.41
   H+ + Malonyl-acyl-carrierprotein- + Palmitoyl-ACP → CO2 + ACP + 3-Oxooctadecanoyl-[acyl-carrier protein]  (cytosol)
   Genes: NODE_3_length_287758_cov_510.490171_36394_37629

23. enoyl-[acyl-carrier-protein] reductase (NADH) (n-C16:1) (rxn08394_c0), EC 1.3.1.9
   H+ + NADH + trans-3-cis-9-palmitoleoyl-[acyl-carrier protein] ⇌ NAD + Hexadecenoyl-ACP  (cytosol)
   Genes: NODE_3_length_287758_cov_510.490171_33630_34535

24. 3-oxoacyl-[acyl-carrier-protein] synthase (n-C18:1) (rxn08002_c0), EC 2.3.1.179, 2.3.1.41
   H+ + Malonyl-acyl-carrierprotein- + Hexadecenoyl-ACP → CO2 + ACP + 3-oxo-cis-vacc-11-enoyl-[acyl-carrier protein]  (cytosol)
   Genes: NODE_3_length_287758_cov_510.490171_36394_37629

25. enoyl-[acyl-carrier-protein] reductase (NADH) (n-C18:1) (rxn08398_c0), EC 1.3.1.9
   H+ + NADH + trans-3-cis-11-vacceoyl-[acyl-carrier protein] ⇌ NAD + Octadecenoyl-ACP  (cytosol)
   Genes: NODE_3_length_287758_cov_510.490171_33630_34535

26. b-ketoacyl synthetase (Iso-C14:0) (rxn13667_c0), EC 2.3.1.179, 2.3.1.41
   12 H+ + 8 NADPH + 4 Malonyl-acyl-carrierprotein- + Iso-C6:0 ACP → 4 CO2 + 4 H2O + 8 NADP + 4 ACP + Iso-C14:0 ACP  (cytosol)
   Genes: NODE_3_length_287758_cov_510.490171_36394_37629

27. b-ketoacyl synthetase (Iso-C15:0) (rxn13668_c0), EC 2.3.1.179, 2.3.1.41
   12 H+ + 8 NADPH + 4 Malonyl-acyl-carrierprotein- + Iso-C7:0 ACP → 4 CO2 + 4 H2O + 8 NADP + 4 ACP + iso-C15:0 ACP  (cytosol)
   Genes: NODE_3_length_287758_cov_510.490171_36394_37629

28. b-ketoacyl synthetase (C15:0) (rxn13669_c0), EC 2.3.1.179, 2.3.1.41
   15 H+ + 10 NADPH + 5 Malonyl-acyl-carrierprotein- + Fatty Acid (n-C5:0 ACP) → 5 CO2 + 5 H2O + 10 NADP + 5 ACP + pentadecanoyl-ACP (n-C15:0ACP)  (cytosol)
   Genes: NODE_3_length_287758_cov_510.490171_36394_37629

29. b-ketoacyl synthetase (Iso-C16:0) (rxn13671_c0), EC 2.3.1.179, 2.3.1.41
   15 H+ + 10 NADPH + 5 Malonyl-acyl-carrierprotein- + Iso-C6:0 ACP → 5 CO2 + 5 H2O + 10 NADP + 5 ACP + Iso-C16:0 ACP  (cytosol)
   Genes: NODE_3_length_287758_cov_510.490171_36394_37629

30. b-ketoacyl synthetase (C17:0) (rxn13673_c0), EC 2.3.1.179, 2.3.1.41
   18 H+ + 12 NADPH + 6 Malonyl-acyl-carrierprotein- + Fatty Acid (n-C5:0 ACP) → 6 CO2 + 6 H2O + 12 NADP + 6 ACP + heptadecanoyl-ACP (n-C17:0ACP)  (cytosol)
   Genes: NODE_3_length_287758_cov_510.490171_36394_37629

31. MALONYL-ACPDECARBOX-RXN (rxn27984_c0), EC 2.3.1.179, 2.3.1.41
   H+ + Malonyl-acyl-carrierprotein- → CO2 + Acetyl-ACP  (cytosol)
   Genes: NODE_3_length_287758_cov_510.490171_36394_37629

32. Acyl-[acyl-carrier-protein]:malonyl-[acyl-carrier-protein] C-acyltransferase (decarboxylating) (rxn05347_c0), EC 2.3.1.179, 2.3.1.41
   H+ + Malonyl-acyl-carrierprotein- + Acetyl-ACP → CO2 + ACP + Acetoacetyl-ACP  (cytosol)
   Genes: NODE_1_length_816679_cov_539.332728_246331_247449 or NODE_3_length_287758_cov_510.490171_36394_37629